De Novo Triacylglycerol Biosynthesis TG(a-21:0/17:0/22:0) (SMP0038050, PW038954)

Organism: Homo sapiens
Category: Metabolic

Description
A triglyceride (TG, triacylglycerol, TAG, or triacylglyceride) is an ester derived from glycerol and three fatty acids. Triglycerides are the main constituents of body fat in humans and other animals, as well as vegetable fat. They are also present in the blood to enable the bidirectional transference of adipose fat and blood glucose from the liver, and are a major component of human skin oils. (Wikipedia) De novo biosynthesis of triglycerides is also known as the phosphatidic acid pathway, and it is mainly associated with the liver and adipose tissue. All membrane-localized enzymes are coloured dark green in the image. First, dihydroxyacetone phosphate (or glycerone phosphate) from glycolysis is used by the cytosolic enzyme glycerol-3-phosphate dehydrogenase [NAD(+)] to synthesize sn-glycerol 3-phosphate. Second, the mitochondrial outer membrane enzyme glycerol-3-phosphate acyltransferase esterifies an acyl-group to the sn-1 position of sn-glycerol 3-phosphate to form 1-acyl-sn-glycerol 3-phosphate (lysophosphatidic acid or LPA). The next three steps are localized to the endoplasmic reticulum membrane. The enzyme 1-acyl-sn-glycerol-3-phosphate acyltransferase converts LPA into phosphatidic acid (1,2-diacyl-sn-glycerol 3-phosphate) by esterifying an acyl-group to the sn-2 position of the glycerol backbone. Next, magnesium-dependent phosphatidate phosphatase catalyzes the conversion of phosphatidic acid into diacylglycerol. Last, the enzyme diacylglycerol O-acyltransferase synthesizes triacylglycerol from diacylglycerol and a fatty acyl-CoA.

Reactions and transport
1. NADH + Dihydroxyacetone phosphate + Hydrogen Ion => NAD + Glycerol 3-phosphate; enzyme: Glycerol-3-phosphate dehydrogenase [NAD(+)], cytoplasmic (GPD1)
2. Anteisoheneicosanoyl-CoA + Glycerol 3-phosphate => Coenzyme A + LPA(a-21:0/0:0); enzyme: Glycerol-3-phosphate acyltransferase 1, mitochondrial (GPAM)
3. Heptadecanoyl-CoA + LPA(a-21:0/0:0) => Coenzyme A + PA(a-21:0/17:0); enzyme: 1-acyl-sn-glycerol-3-phosphate acyltransferase alpha (AGPAT1)
4. Water + PA(a-21:0/17:0) => DG(a-21:0/17:0/0:0) + Phosphate; enzyme: Phosphatidate phosphatase LPIN1 (LPIN1)
5. DG(a-21:0/17:0/0:0) + Docosanoyl-CoA => Coenzyme A + TG(a-21:0/17:0/22:0); enzyme: Diacylglycerol O-acyltransferase 1 (DGAT1)

Linked pathways
Glycolysis via Dihydroxyacetone phosphate

Proteins
Glycerol-3-phosphate acyltransferase 1, mitochondrial (GPAM, Q9HCL2); Glycerol-3-phosphate dehydrogenase [NAD(+)], cytoplasmic (GPD1, P21695); 1-acyl-sn-glycerol-3-phosphate acyltransferase alpha (AGPAT1, Q99943); Diacylglycerol O-acyltransferase 1 (DGAT1, O75907); Phosphatidate phosphatase LPIN1 (LPIN1, Q14693)

Metabolites
Anteisoheneicosanoyl-CoA; Coenzyme A; DG(a-21:0/17:0/0:0); Dihydroxyacetone phosphate; Docosanoyl-CoA; Glycerol 3-phosphate; Heptadecanoyl-CoA; Hydrogen Ion; LPA(a-21:0/0:0); NAD; NADH; PA(a-21:0/17:0); Phosphate; TG(a-21:0/17:0/22:0); Water

References
PMID 18238778, PMID 21873652, PMID 16214399, PMID 8944226, PMID 24549054, PMID 7772607, PMID 14702039, PMID 17974005